Pathway: Glycerophospholipid metabolism - Coxiella endosymbiont of Amblyomma sculptum
KEGG pathway cend00564
Organism: Coxiella endosymbiont of Amblyomma sculptum (Prokaryotes > Bacteria > other Gammaproteobacteria > Coxiella)
Projected from a reference pathway through KEGG orthologs, so not all of it need apply to this organism.
Class: Metabolism > Lipid metabolism

Phosphatidylethanolamine (PE) biosynthesis, PA => PS => PE (module M00093, partly present)
1. Phosphatidate => CDP-diacylglycerol. Reaction R01799. No gene is listed for this step.
2. CDP-diacylglycerol => Phosphatidylserine. CDP-diacylglycerol + L-Serine <=> CMP + Phosphatidylserine (R01800, EC 2.7.8.8). Catalysed by CDP-diacylglycerol---serine O-phosphatidyltransferase: pssA (EGQ50_01305).
3. Phosphatidylserine => Phosphatidylethanolamine. Phosphatidylserine <=> Phosphatidylethanolamine + CO2 (R02055, EC 4.1.1.65). Catalysed by phosphatidylserine decarboxylase: psd (EGQ50_00260).

Further reactions
- sn-Glycerol 3-phosphate <=> Glycerone phosphate. sn-Glycerol 3-phosphate + NAD+ <=> Glycerone phosphate + NADH + H+ (R00842, EC 1.1.1.94). Catalysed by glycerol-3-phosphate dehydrogenase (NAD(P)+): EGQ50_00575.
- sn-Glycerol 3-phosphate <=> Glycerone phosphate. sn-Glycerol 3-phosphate + NADP+ <=> Glycerone phosphate + NADPH + H+ (R00844, EC 1.1.1.94). Catalysed by glycerol-3-phosphate dehydrogenase (NAD(P)+): EGQ50_00575.
- sn-Glycerol 3-phosphate => 1-Acyl-sn-glycerol 3-phosphate. Acyl phosphate + sn-Glycerol 3-phosphate <=> 1-Acyl-sn-glycerol 3-phosphate + Orthophosphate (R12241, EC 2.3.1.275). Catalysed by acyl phosphate:glycerol-3-phosphate acyltransferase: plsY (EGQ50_02680).
- CDP-diacylglycerol => Phosphatidylglycerophosphate. CDP-diacylglycerol + sn-Glycerol 3-phosphate <=> CMP + Phosphatidylglycerophosphate (R01801, EC 2.7.8.5). Catalysed by CDP-diacylglycerol---glycerol-3-phosphate 3-phosphatidyltransferase: pgsA (EGQ50_02615).
- Phosphatidylglycerophosphate => Phosphatidylglycerol. Phosphatidylglycerophosphate + H2O <=> Phosphatidylglycerol + Orthophosphate (R02029, EC 3.1.3.27). Catalysed by phosphatidylglycerophosphatase A: EGQ50_00470.
- Phosphatidylglycerol => Cardiolipin. 2 Phosphatidylglycerol <=> Cardiolipin + Glycerol (R07390, EC 2.7.8.-). Catalysed by cardiolipin synthase A/B: EGQ50_01300.
